Pathway: Biosynthesis of various plant secondary metabolites - Xanthomonas hortorum
KEGG pathway xhr00999
Organism: Xanthomonas hortorum (Prokaryotes > Bacteria > other Gammaproteobacteria > Xanthomonas)
Genes are placed on KEGG's reference pathway by orthology. The organism may not use every step.
Class: Metabolism > Biosynthesis of other secondary metabolites

Reactions
* L-Methionine => S-Adenosyl-L-methionine. Orthophosphate + Diphosphate + S-Adenosyl-L-methionine <=> ATP + L-Methionine + H2O (R00177, EC 2.5.1.6). Catalysed by S-adenosylmethionine synthetase: XJ27_11290.
* cis-beta-D-Glucosyl-2-hydroxycinnamate => cis-2-Hydroxycinnamate. cis-beta-D-Glucosyl-2-hydroxycinnamate + H2O <=> cis-2-Hydroxycinnamate + D-Glucose (R04998, EC 3.2.1.21). Catalysed by beta-glucosidase: XJ27_02370, XJ27_07335, XJ27_07765, XJ27_09240, XJ27_13385, XJ27_14865, XJ27_21800.
* 3-Dehydroshikimate => 3,5-Dehydroshikimate. 3-Dehydroshikimate + NADP+ <=> 3,5-Dehydroshikimate + NADPH + H+ (R12885, EC 1.1.1.25). Catalysed by shikimate dehydrogenase: XJ27_14030.
